A KEGG organism pathway
Organism: Burkholderia sp. JP2-270 (Prokaryotes > Bacteria > Betaproteobacteria > Burkholderia)
Genes are placed on KEGG's reference pathway by orthology. The organism may not use every step.

[Interactions and regulation (reference wiring, genes placed by orthology)]
  DM992_09610 [iscS]/DM992_27810 [iscS] activates DM992_30175 [TST].
  DM992_09610 [iscS]/DM992_27810 [iscS] activates DM992_14325 [tusA].
  moaD/DM992_23585 [moaD] binds DM992_05575 [moeB].
  moaD/DM992_23585 [moaD] activates DM992_11375 [MOCS2B]/DM992_37525 [MOCS2B].
  DM992_09610 [iscS]/DM992_27810 [iscS] activates DM992_05575 [moeB].

[Genes]
  DM992_09610: IscS subfamily cysteine desulfurase [K04487; EC 2.8.1.7]
  DM992_27810: TIGR01244 family phosphatase [K04487; EC 2.8.1.7]
  DM992_30175: sulfurtransferase [K01011; EC 2.8.1.1, 2.8.1.2]
  DM992_14325: sulfurtransferase TusA family protein [K04085; EC 2.8.1.-]
  DM992_00505: tRNA 2-thiouridine(34) synthase MnmA [K00566; EC 2.8.1.13]
  DM992_11375: molybdenum cofactor biosynthesis protein MoaE [K03635; EC 2.8.1.12]
  DM992_37525: molybdenum cofactor biosynthesis protein MoaE [K03635; EC 2.8.1.12]
  DM992_11820: radical SAM protein [K03639; EC 4.1.99.22]
  moaA (DM992_16050): GTP 3',8-cyclase MoaA [K03639; EC 4.1.99.22]
  moaA (DM992_37530): GTP 3',8-cyclase MoaA [K03639; EC 4.1.99.22]
  moaD (DM992_11370): molybdopterin converting factor subunit 1 [K03636]
  moaD (DM992_37520): molybdopterin converting factor subunit 1 [K03636]
  DM992_23585: MoaD/ThiS family protein [K03636]
  DM992_05575: molybdopterin biosynthesis protein MoeB [K21029; EC 2.7.7.80]
  moaC (DM992_06780): cyclic pyranopterin monophosphate synthase MoaC [K03637; EC 4.6.1.17]
  DM992_16215: molybdopterin adenylyltransferase [K03831; EC 2.7.7.75]
  thiS (DM992_02065): thiamine biosynthesis protein ThiS [K03154]

The pathway described above: Sulfur relay system - Burkholderia sp. JP2-270
KEGG pathway burk04122
Class: Genetic Information Processing > Folding, sorting and degradation
